Path2Models BMID000000141933: C5-Branched dibasic acid metabolism
Organism: Escherichia coli O17:K52:H18 (strain UMN026 / ExPEC)
7 reactions and 13 genes.
The model assigns no subsystems; reactions are grouped by the KEGG pathway of their KEGG reaction, so a group may be only a fragment of its pathway. Arrows are two-way because the pipeline did not curate directions.

1. R03898 (MNXR15483_i), EC 4.2.1.35
   H2O + citraconate(2-) ⇌ D-erythro-3-methylmalate(2-)  (intracellular)
   Genes: ECUMN_0073 or ECUMN_0074

2. (2R,3S)-3-methylmalate:NAD+ oxidoreductase (MNXR14719_i), EC 1.1.1.85, 1.1.1.n5
   NADH(2-) + CO(2) + 2-oxobutanoate ⇌ D-erythro-3-methylmalate(2-) + NAD(+)  (intracellular)
   Genes: ECUMN_0075

3. (R)-2-Methylmalate hydro-lyase (MNXR7636_i), EC 4.2.1.35
   H2O + citraconate(2-) ⇌ D-citramalate(2-)  (intracellular)
   Genes: ECUMN_0073 or ECUMN_0074

4. pyruvate:pyruvate acetaldehydetransferase (decarboxylating) (MNXR392_i), EC 2.2.1.6, 4.1.3.18
   H(+) + 2 pyruvate ⇌ CO(2) + 2-acetyllactate  (intracellular)
   Genes: ECUMN_0078 or ECUMN_0079 or ECUMN_4201 or ECUMN_4202 or ECUMN_4294 or ECUMN_4295

5. L-threo-3-Methylaspartate carboxy-aminomethylmutase (MNXR32815_i), EC 5.4.99.1
   L-glutamate ⇌ threo-3-methyl-L-aspartate(1-)  (intracellular)
   Genes: ECUMN_0817

6. L-threo-3-Methylaspartate ammonia-lyase (MNXR5496_i), EC 4.3.1.2
   mesaconate + NH4(+) ⇌ threo-3-methyl-L-aspartate(1-)  (intracellular)
   Genes: ECUMN_0814

7. Itaconate:CoA ligase (ADP-forming) (MNXR3139_i), EC 6.2.1.5
   CoA + itaconate(2-) + ATP ⇌ itaconyl-CoA(5-) + ADP + phosphate  (intracellular)
   Genes: ECUMN_0805 or ECUMN_0806

Genes: ECUMN_0073, ECUMN_0074, ECUMN_0075, ECUMN_0078, ECUMN_0079, ECUMN_4201, ECUMN_4202, ECUMN_4294, ECUMN_4295, ECUMN_0817, ECUMN_0814, ECUMN_0805, ECUMN_0806